Nucleotide excision repair - Undibacterium sp. YM2
KEGG pathway uny03420
Organism: Undibacterium sp. YM2 (Prokaryotes > Bacteria > Betaproteobacteria > Undibacterium)
The steps and any description are KEGG's general ones. This genome's genes are matched to them by orthology.
Only part of this genome's gene assignments is listed here.
Class: Genetic Information Processing > Replication and repair

Genes:
* ligA (UNDYM_2540): DNA ligase (NAD+) [K01972; EC 6.5.1.2]
* polA (UNDYM_4493): DNA polymerase I [K02335; EC 2.7.7.7]
* uvrA (UNDYM_4959): excinuclease ABC subunit A [K03701]
* uvrB (UNDYM_3042): excinuclease ABC subunit B [K03702]
* mfd (UNDYM_2486): transcription-repair coupling factor (superfamily II helicase) [K03723; EC 5.6.2.4]
